Folate metabolism in Helicobacter pylori 8A3
Subsystem of AGORA2 Helicobacter pylori 8A3, a genome-scale metabolic model of Helicobacter pylori 8A3, version 2.01. It holds 23 reactions and 19 genes.
Reactions are grouped by the subsystem they have in other AGORA2 strains.

1. 4-amino-4-deoxychorismate synthase (ADCS), EC 2.6.1.85
   chorismate + L-glutamine -> 4-amino-4-deoxychorismate + L-glutamate  (cytoplasm)
   Genes: HP8A3_RS01150 or HP8A3_RS01150 or HP8A3_RS06970

2. 4-aminobenzoate synthase (ADCL), EC 4.1.3.38
   4-amino-4-deoxychorismate -> 4-Aminobenzoate + proton + Pyruvate  (cytoplasm)
   Genes: HP8A3_RS06970 or WP_000208788.1

3. dihydropteroate synthase (DHPS), EC 2.5.1.15
   2-Amino-4-hydroxy-6-hydroxymethyl-7,8-dihydropteridine + 4-Aminobenzoate -> Dihydropteroate + Water  (cytoplasm)
   Genes: HP8A3_RS05555 or WP_000601398.1 or WP_025446995.1

4. dihydrofolate synthase (DHFS), EC 6.3.2.12
   ATP + Dihydropteroate + L-glutamate -> ADP + 7,8-Dihydrofolate + proton + hydrogenphosphate  (cytoplasm)
   Genes: HP8A3_RS04695 and HP8A3_RS04695

5. dihydrofolate reductase (DHFOR2), EC 1.5.1.3
   7,8-Dihydrofolate + Nicotinamide adenine dinucleotide phosphate <-> Folate + Nicotinamide adenine dinucleotide phosphate - reduced  (cytoplasm)
   Genes: HP8A3_RS05555

6. Dihydrofolate Reductase (DHFR), EC 1.5.1.3
   7,8-Dihydrofolate + proton + Nicotinamide adenine dinucleotide phosphate - reduced <-> Nicotinamide adenine dinucleotide phosphate + 5,6,7,8-Tetrahydrofolate  (cytoplasm)
   Genes: HP8A3_RS05555

7. 5-Formyltetrahydrofolate:L-glutamate N-formiminotransferase (5MTHFGLUNFT)
   5-formyltetrahydrofolate(2-) + L-glutamate <-> proton + N-Formyl-L-glutamate + 5,6,7,8-Tetrahydrofolate  (cytoplasm)
   Genes: HP8A3_RS00020 or WP_000548386.1

8. TetrahydrofolateL-glutamate gamma-ligase (ADP-forming) (FPGS_tm), EC 6.3.2.17
   ATP + L-glutamate + 5,6,7,8-Tetrahydrofolate -> ADP + proton + hydrogenphosphate + Tetrahydrofolyl-[Glu](2)  (cytoplasm)
   Genes: HP8A3_RS04695 and HP8A3_RS04695

9. Glutamate formiminotransferase (EC 2.1.2.5) @ Glutamate formyltransferase (GLUFORT)
   5-Formiminotetrahydrofolate + L-glutamate <-> N-Formimidoyl-L-glutamate + proton + 5,6,7,8-Tetrahydrofolate  (cytoplasm)
   Genes: WP_000548386.1 or HP8A3_RS00020

10. dihydropteroate synthase (FOLD3), EC 2.5.1.15
   2-Amino-4-hydroxy-6-hydroxymethyl-7,8-dihydropteridine diphosphate + 4-Aminobenzoate -> Dihydropteroate + Diphosphate  (cytoplasm)
   Genes: WP_000601398.1 or HP8A3_RS05555 or WP_025446995.1

11. Folylpolyglutamate Synthetase (10Fthf) (FPGS7), EC 6.3.2.17
   10-Formyltetrahydrofolate + ATP + 4 L-glutamate -> 10-formyltetrahydrofolate-[Glu](5) + ADP + 3 Water + proton + hydrogenphosphate  (cytoplasm)
   Genes: HP8A3_RS04695 and HP8A3_RS04695

12. Meso-diaminopimelate D-dehydrogenase (DAPMDH), EC 1.4.1.16
   meso-2,6-Diaminoheptanedioate + Water + Nicotinamide adenine dinucleotide phosphate <-> proton + L-2-Amino-6-oxopimelate + Nicotinamide adenine dinucleotide phosphate - reduced + Ammonium  (cytoplasm)
   Genes: WP_000275116.1

13. dihydroneopterin aldolase (DHNPA), EC 4.1.2.25
   Dihydroneopterin -> 2-Amino-4-hydroxy-6-hydroxymethyl-7,8-dihydropteridine + glycolaldehyde  (cytoplasm)
   Genes: HP8A3_RS00580 or HP8A3_RS05000

14. 2-amino-4-hydroxy-6-hydroxymethyldihydropteridine diphosphokinase (HPPK), EC 2.7.6.3
   2-Amino-4-hydroxy-6-hydroxymethyl-7,8-dihydropteridine + ATP -> 2-Amino-4-hydroxy-6-hydroxymethyl-7,8-dihydropteridine diphosphate + AMP + proton  (cytoplasm)
   Genes: HP8A3_RS07585

15. 5-Formethyltetrahydrofolate Cyclo-Ligase (FTHFCL), EC 6.3.3.2
   5-formyltetrahydrofolate(2-) + ATP -> ADP + 5,10-Methenyltetrahydrofolate + hydrogenphosphate  (cytoplasm)
   Genes: HP8A3_RS01605 or WP_000816514.1

16. Methenyltetrahydrofolate Cyclohydrolase (MTHFC), EC 3.5.4.9
   Water + 5,10-Methenyltetrahydrofolate <-> 10-Formyltetrahydrofolate + proton  (cytoplasm)
   Genes: HP8A3_RS03445 and HP8A3_RS03445

17. formyltetrahydrofolate deformylase (FTHFD), EC 3.5.1.10
   10-Formyltetrahydrofolate + Water -> Formate + proton + 5,6,7,8-Tetrahydrofolate  (cytoplasm)
   Genes: WP_000889263.1 or HP8A3_RS03115

18. Methylenetetrahydrofolate Dehydrogenase (NADP) (MTHFD), EC 1.5.1.5
   5,10-Methylenetetrahydrofolate + Nicotinamide adenine dinucleotide phosphate <-> 5,10-Methenyltetrahydrofolate + Nicotinamide adenine dinucleotide phosphate - reduced  (cytoplasm)
   Genes: HP8A3_RS03445 and HP8A3_RS03445

19. GTP 7, 8-8, 9-Dihydrolase (r0120), EC 3.5.4.16
   GTP + Water -> Formamidopyrimidine nucleoside triphosphate  (cytoplasm)
   Genes: HP8A3_RS02655

20. Formamidopyrimidine Nucleoside Triphosphate 7, 8-8, 9-Dihydrolase (r0775), EC 3.5.4.16
   Formamidopyrimidine nucleoside triphosphate + Water -> 2,5-Diaminopyrimidine nucleoside triphosphate + Formate + proton  (cytoplasm)
   Genes: HP8A3_RS02655

21. GTP 7, 8-8, 9-Dihydrolase (r0777), EC 3.5.4.16
   2,5-Diaminopyrimidine nucleoside triphosphate -> 2,5-Diamino-6-(5-triphosphoryl-3,4-trihydroxy-2-oxopentyl)- amino-4-oxopyrimidine  (cytoplasm)
   Genes: HP8A3_RS02655

22. 2-Amino-4-Hydroxy-6- (Erythro-1, 2, 3-Trihydroxypropyl) Dihydropteridine Triphosphate 7, 8-8, 9-Dihydrolase (r0708), EC 3.5.4.16
   7,8-dihydroneopterin 3-triphosphate(4-) + Water -> 2,5-Diamino-6-(5-triphosphoryl-3,4-trihydroxy-2-oxopentyl)- amino-4-oxopyrimidine  (cytoplasm)
   Genes: HP8A3_RS02655

23. 5-Methyltetrahydrofolate:NAD+ Oxidoreductase / Ec:1.5.1.20 (r0792)
   5-Methyltetrahydrofolate + Nicotinamide adenine dinucleotide <-> 2 proton + 5,10-Methylenetetrahydrofolate + Nicotinamide adenine dinucleotide - reduced  (cytoplasm)

Genes: HP8A3_RS00020, WP_000548386.1, HP8A3_RS06970, WP_000208788.1, HP8A3_RS01150, WP_000275116.1, HP8A3_RS05555, HP8A3_RS04695, HP8A3_RS00580, HP8A3_RS05000, WP_000601398.1, WP_025446995.1, HP8A3_RS01605, WP_000816514.1, WP_000889263.1, HP8A3_RS03115, HP8A3_RS07585, HP8A3_RS03445, HP8A3_RS02655